862517.3 (emmamglass/ProbioticsAndWomensHealth): Glyoxylate and dicarboxylate metabolism
Organism: Peptoniphilus duerdenii ATCC BAA-1640
6 reactions and 7 genes.
The model file names no subsystems; reactions are grouped by the subsystem or pathway that their identifiers have in BiGG, VMH, KEGG or MetaCyc, so a group may be only a fragment of its pathway.
The model names genes by KEGG entries, such as aman:B6F84_06385. These are probably homologs, not this organism's own genes.

reaction | equation | compartment | EC | gene rule | PMID
Aminomethyltransferase | NAD + Glycine + Tetrahydrofolate <-> NADH + CO2 + NH3 + 5-10-Methylenetetrahydrofolate | cytosol | 1.4.4.2, 1.8.1.4, 2.1.2.10 | aman:B6F84_06385 | -
Nad+ Oxidoreductase | NAD + Formate -> NADH + CO2 | cytosol | 1.17.1.9, 1.2.1.2 | brn:D1F64_01345 | -
(3R)-3-Hydroxybutanoyl-CoA hydro-lyase | (R)-3-Hydroxybutanoyl-CoA <-> H2O + Crotonyl-CoA | cytosol | 4.2.1.55 | aoe:Clos_1346 | -
Phosphoglycolate Phosphatase, Glyoxysomal | 2-Phosphoglycolate + H2O -> Phosphate + Glycolate | cytosol | 3.1.3.18 | csci:HDCHBGLK_03145 or anr:Ana3638_09430 | -
(S)-2-Hydroxy-Acid Oxidase | Glycolate + O2 -> Glyoxalate + H2O2 | cytosol | 1.1.3.15 | bts:Btus_1991 | -
Glycolate dehydrogenase (NAD) | NAD + Glycolate <-> NADH + Glyoxalate + H+ | cytosol | 1.1.1.26, 1.1.1.29, 1.1.99.14 | piv:NCTC13079_00778 | -

Genes: aman:B6F84_06385, bts:Btus_1991, brn:D1F64_01345, piv:NCTC13079_00778, aoe:Clos_1346, csci:HDCHBGLK_03145, anr:Ana3638_09430